AGORA2 Aeromonas hydrophila 14, a genome-scale metabolic model of Aeromonas hydrophila 14: subsystems with one or two reactions

1. (3S)-3-Hydroxyacyl-CoA:NAD+ oxidoreductase
   (Hydroxymethylphenyl)succinyl-CoA + NAD+ ⇌ Benzoylsuccinyl-CoA + H+ + NADH  (cytosol)
   Genes: IC34_RS13290 or IC34_RS10265
2. 4-Carboxymethyl-4-methylbut-2-en-1,4-olide methylmutase
   4-Methylmuconolactone ⇌ 3-Methylmuconolactone  (cytosol)
   Genes: WP_005307779.1 or WP_017766461.1
Subsystem: Toluene degradation

1. 3-Hydroxypropionyl-CoA hydro-lyase
   3-hydroxypropanoyl-CoA(4-) ⇌ H2O + acryloyl-CoA(4-)  (cytosol)
   Genes: (WP_017764316.1 or IC34_RS20165 or IC34_RS17345 or IC34_RS10265 or WP_026139216.1 or IC34_RS20240 or WP_017764329.1 or WP_017765421.1 or IC34_RS13290) or (IC34_RS11020 or WP_017766243.1)
Subsystem: Carbon fixation pathways in prokaryotes

1. Acetyl-CoA:cortisol O-acetyltransferase
   Acetyl-CoA + cortisol ⇌ CoA + Hydrocortisone acetate  (cytosol)
   Genes: WP_005307587.1
2. 3alpha,7alpha,24-trihydroxy-5beta-cholestanoyl-CoA oxidoreductase (NAD)
   25(S)-trihydroxycoprostanoyl-CoA + NAD+ ⇌ 3a,7a-Dihydroxy-5b-24-oxocholestanoyl-CoA + H+ + NADH  (cytosol)
   Genes: IC34_RS10265 or IC34_RS13290
Subsystem: Steroid metabolism

1. 2 aminoethylphosphonate pyruvate transaminase, EC 2.6.1.37
   (2-Aminoethyl)phosphonate + Pyruvate → L-alanine + Phosphonoacetaldehyde  (cytosol)
   Genes: IC34_RS02475
Subsystem: Phosphonate and phosphinate metabolism

1. Acyl-CoA:1-O-alk-1-enyl-glycero-3-phosphocholine 2-O-acyltransferase
   Acyl coenzyme A + 1-Alkenylglycerophosphocholine ⇌ Choline plasmalogen + CoA + H+  (cytosol)
   Genes: WP_010635674.1
Subsystem: Ether lipid metabolism

1. 1,2-dihydrodihydroxybenzoate dehydrogenase, EC 1.3.1.25
   cis-1,2-dihydroxycyclohexa-3,5-diene-1-carboxylate + NAD+ → Catechol + CO2 + H+ + NADH  (cytosol)
   Genes: WP_017765826.1
2. 3-oxoadipate enol-lactone hydrolase, EC 3.1.1.24
   5-Oxo-4,5-dihydrofuran-2-acetate + H2O → 3-Oxoadipate + H+  (cytosol)
   Genes: IC34_RS00500 or IC34_RS00930
Subsystem: Benzoate degradation

1. (3S)-citryl-CoA oxaloacetate-lyase (acetyl-CoA-forming)
   (3S)-Citryl-CoA ⇌ Acetyl-CoA + H+ + Oxaloacetate  (cytosol)
   Genes: IC34_RS12825 or WP_017764491.1
Subsystem: C5-branched dibasic acid metabolism

1. Diphthine:ammonia ligase (ADP-forming)
   ATP + Ammonium + Peptide diphthine ⇌ ADP + H+ + Peptide diphthamide + phosphate  (cytosol)
   Genes: WP_017764003.1
Subsystem: Diphthamide synthesis

1. CDP-4-dehydro-3,6-dideoxy-D-glucose:NAD+ 3-oxydoreductase
   CDP-4-dehydro-3-6-dideoxy-D-glucose + H2O + NAD+ ⇌ CDP-4-dehydro-6-deoxy-D-glucose + H+ + NADH  (cytosol)
   Genes: WP_017764433.1
2. CDP-4-dehydro-3,6-dideoxy-D-glucose:NADP+ 3-oxydoreductase
   CDP-4-dehydro-3-6-dideoxy-D-glucose + H2O + NADP+ ⇌ CDP-4-dehydro-6-deoxy-D-glucose + H+ + NADPH  (cytosol)
   Genes: WP_017764433.1
Subsystem: Polyketide sugar unit biosynthesis

1. 2,3-Dimethylmalate pyruvate-lyase
   2,3-Dimethylmalate ⇌ Propionate + Pyruvate  (cytosol)
   Genes: WP_017765197.1
2. Methylitaconate delta2-delta3-isomerase
   Methylitaconate ⇌ 2,3-Dimethylmaleate  (cytosol)
   Genes: WP_017764993.1
Subsystem: Nicotine degradation

1. (Gibberellin-9),2-oxoglutarate:oxygen oxidoreductase (3beta-hydroxylating)
   2-Oxoglutarate + Gibberellin A9 + O2 ⇌ CO2 + Gibberellin A4 + Succinate  (cytosol)
   Genes: WP_017765675.1
2. (Gibberellin-20),2-oxoglutarate:oxygen oxidoreductase (3beta-hydroxylating)
   2-Oxoglutarate + Gibberellin 20 + O2 → CO2 + Gibberellin 1 + Succinate  (cytosol)
   Genes: WP_017765675.1
Subsystem: Diterpenoid biosynthesis

1. B-galactosidase (Lactulose)
   H2O + Lactulose → D-Fructose + D-Galactose  (cytosol)
   Genes: 1268074.3.2321_12.peg or 1268074.3.541_12.peg
Subsystem: Heparan sulfate degradation

1. galactarate dehydratase, EC 4.2.1.42
   D-Galactarate → 5-Dehydro-4-deoxy-D-glucarate + H2O  (cytosol)
   Genes: IC34_RS03775 or IC34_RS03760 or WP_017765654.1
2. L-Gulono-1,4-lactone lactonohydrolase
   L-gulono-1,4-lactone + H2O ⇌ L-gulonate + H+  (cytosol)
   Genes: WP_017765283.1
Subsystem: Ascorbate and aldarate metabolism

1. glutamyl-tRNA reductase, EC 1.2.1.70
   L-Glutamyl-tRNA(Glu) + H+ + NADPH → L-Glutamate 1-semialdehyde + NADP+ + tRNA (Glu)  (cytosol)
   Genes: IC34_RS09500 or WP_017765025.1
2. Glutamyl-tRNA synthetase, EC 6.1.1.17
   ATP + L-glutamate + tRNA (Glu) → AMP + L-Glutamyl-tRNA(Glu) + Diphosphate  (cytosol)
   Genes: IC34_RS17120
Subsystem: tRNA Charging

1. GTP Cyclohydrolase I, EC 3.5.4.16
   GTP + H2O → 7,8-dihydroneopterin 3-triphosphate(4-) + Formate + H+  (cytosol)
   Genes: 1268074.3.103_1.peg
2. Tetrahydrobiopterin-4A-Carbinolamine Dehydratase
   4a-hydroxytetrahydrobiopterin → 6,7-dihydrobiopterin + H2O  (cytosol)
   Genes: IC34_RS02250 or IC34_RS02245 or WP_017765504.1
Subsystem: Tetrahydrobiopterin metabolism

1. Beta-Galactosidase, EC 3.2.1.23
   gibberellin A1(1-) + H2O → GA2 + D-Galactose  (cytosol)
   Genes: IC34_RS02685
Subsystem: Glycosphingolipid metabolism

1. Glutathione Peroxidase, EC 1.11.1.9
   5(S)-HPETE(1-) + 2 Reduced glutathione → 5(S)-HETE + Oxidized glutathione + H2O  (cytosol)
   Genes: WP_005302916.1 or WP_017765280.1 or IC34_RS08365 or WP_010634097.1 or IC34_RS19820
Subsystem: Arachidonic acid metabolism

1. isochorismatase, EC 3.3.2.1
   H2O + Isochorismate → 2,3-Dihydro-2,3-dihydroxybenzoate + Pyruvate  (cytosol)
   Genes: WP_010635693.1 or WP_017764170.1 or WP_017763882.1 or IC34_RS18100 or IC34_RS15155 or WP_017765828.1
Subsystem: Biosynthesis of siderophore group nonribosomal peptides

1. [Protein]-L-serine epimerase
   Protein serine ⇌ [Protein]-D-serine  (cytosol)
   Genes: WP_005306974.1 or IC34_RS03450
2. ATP:protein-L-histidine N(pi)-phosphotransferase
   ATP + Protein histidine → ADP + H+ + Protein N-pros-phosphohistidine  (cytosol)
   Genes: IC34_RS19595 or WP_005304335.1 or WP_041203410.1 or IC34_RS10475
Subsystem: Histone phosphorylation

1. cis-2-Methyl-5-isopropylhexa-2,5-dienal dehydrogenase
   cis-2-Methyl-5-isopropylhexa-2,5-dienal + H2O + NAD+ ⇌ cis-2-Methyl-5-isopropylhexa-2,5-dienoic acid + 2 H+ + NADH  (cytosol)
   Genes: IC34_RS02510 or WP_017765469.1 or WP_017764176.1 or IC34_RS18130
2. trans-2-Methyl-5-isopropylhexa-2,5-dienal dehydrogenase
   H2O + NAD+ + trans-2-Methyl-5-isopropylhexa-2,5-dienal ⇌ 2 H+ + NADH + trans-2-Methyl-5-isopropylhexa-2,5-dienoic acid  (cytosol)
   Genes: WP_017765469.1 or WP_017764176.1 or IC34_RS18130 or IC34_RS02510
Subsystem: Limonene and pinene degradation

1. Spore photoproduct lyase (EC 4.1.99.-)
   2-Methylnaphthalene + Fumarate → Naphthyl-2-methyl-succinic acid  (cytosol)
   Genes: WP_005298092.1 or WP_005298666.1
Subsystem: Naphthalene degradation

1. Ornithine racemase
   Ornithine ⇌ D-ornithinium(1+)  (cytosol)
   Genes: IC34_RS13290 or IC34_RS10265
Subsystem: D-Arginine and D-ornithine metabolism

1. Oxalate:CoA ligase (AMP-forming), EC 6.2.1.8
   ATP + CoA + H+ + oxalate(2-) ⇌ AMP + oxalyl-CoA + Diphosphate  (cytosol)
   Genes: IC34_RS01165
Subsystem: Oxalate metabolism

1. (Z)-phenylacetaldehyde-oxime hydro-lyase
   (Z)-Phenylacetaldehyde oxime ⇌ Benzyl cyanide + H2O  (cytosol)
   Genes: IC34_RS15365 or WP_005302179.1 or WP_017763906.1 or IC34_RS01580 or IC34_RS11790 or WP_026139230.1
Subsystem: Cyanoamino acid metabolism

1. phosphonoacetaldehyde hydrolase, EC 3.11.1.1
   H2O + Phosphonoacetaldehyde → Acetaldehyde + phosphate  (cytosol)
   Genes: IC34_RS02485 or WP_017765473.1
Subsystem: Aminophosphonate metabolism

1. (R)-Pantetheine Amidohydrolase, EC 3.5.1.92
   H2O + pantetheine → cysteaminium + (R)-Pantothenate  (cytosol)
   Genes: WP_017765640.1 or IC34_RS03860
2. ATP:Pantothenate 4-Phosphotransferase, EC 2.7.1.33
   N-[(R)-pantothenoyl]-L-cysteinate + ATP ⇌ N-((R)-4-Phosphopantothenoyl)-L-cysteine + ADP + H+  (cytosol)
   Genes: IC34_RS20850
Subsystem: CoA catabolism

1. Inorganic Diphosphatase, EC 3.6.1.1
   H2O + Diphosphate → H+ + 2 phosphate  (cytosol)
   Genes: IC34_RS07800 or (WP_005304649.1 or IC34_RS10620)
Subsystem: Oxidative phosphorylation

1. RE1944, EC 2.3.1.65
   ATP + Lipoate ⇌ lipoyl-AMP(1-) + Diphosphate  (cytosol)
   Genes: IC34_RS07700 or IC34_RS06520
Subsystem: Lipoate metabolism

1. RE3270C
   H2O + 1-phosphatidyl-1D-myo-inositol 3-phosphate(3-) ⇌ 1-phosphatidyl-1D-myo-inositol(1-) + phosphate  (cytosol)
   Genes: WP_017764382.1
Subsystem: Phosphatidylinositol phosphate metabolism

1. (R)-reticuline:NADP+ oxidoreductase
   1,2-Dehydroreticulinium + NADPH ⇌ NADP+ + (R)-Reticuline  (cytosol)
   Genes: IC34_RS19275
2. S-Adenosyl-L-methionine:unsaturated-phospholipid methyltransferase
   S-Adenosyl-L-methionine + Phospholipid olefinic fatty acid ⇌ S-Adenosyl-L-homocysteine + H+ + Phospholipid methylene fatty acid  (cytosol)
   Genes: IC34_RS09970
Subsystem: Isoquinoline alkaloid biosynthesis

1. Sedoheptulose 1,7-bisphosphate 1-phosphohydrolase
   H2O + Sedoheptulose 1,7-bisphosphate → phosphate + Sedoheptulose 7-phosphate  (cytosol)
   Genes: IC34_RS13105
Subsystem: Carbon fixation in photosynthetic organisms

1. Alcohol Dehydrogenase Bile Acid Biosynthesis
   NAD+ + 5beta-cholestane-3alpha,7alpha,26-triol ⇌ H+ + NADH + 3alpha,7alpha-dihydroxy-5beta-cholestan-26-al  (cytosol)
   Genes: IC34_RS19065 or WP_017765680.1 or IC34_RS01535 or WP_017766153.1 or WP_017766103.1 or IC34_RS00045 or WP_026139301.1
Subsystem: Bile acid synthesis